568814.3 (emmamglass/PATHGENN): Nitrogen metabolism
Organism: Streptococcus suis BM407
3 reactions and 7 genes.
The model file names no subsystems; reactions are grouped by the subsystem or pathway that their identifiers have in BiGG, VMH, KEGG or MetaCyc, so a group may be only a fragment of its pathway.
The model names genes by KEGG entries, such as ssb:SSUBM407_1239. These are probably homologs, not this organism's own genes.

reaction | equation | compartment | EC | gene rule | PMID
ATP:carbamate phosphotransferase | Carbamate + ATP <-> Carbamoylphosphate + ADP | cytosol | 2.7.2.2 | ssb:SSUBM407_1239 or ssu:SSU05_0792 or ttk:TST_1061 or ssb:SSUBM407_1096 or haxi:HAALTHF_04080n | -
ethylnitronate:oxygen 2-oxidoreductase (nitrite-forming) | Ethylnitronate + O2 + H+ + FMNH2 <-> Nitrite + H2O + FMN + Acetaldehyde | cytosol | 1.13.12.16 | amij:EQM06_11510 | -
ammonium-hydroxide:NADP+ oxidoreductase | 3 NADH + 4 H+ + Nitrite -> NH4OH + H2O + 3 NAD | cytosol | 1.7.1.4 | vta:B1394 | -